Pyridoxin (Vitamin B6) Biosynthesis in Photorhabdus laumondii subsp. laumondii TTO1
Subsystem of Photorhabdus_luminescens_subsp._laumondii_TTO1_SEED_model (yw595/SEED), a genome-scale metabolic model of Photorhabdus laumondii subsp. laumondii TTO1. It holds 10 reactions and 8 genes.

reaction | equation | compartment | EC | gene rule | PMID
ATP:pyridoxal 5'-phosphotransferase | ATP + Pyridoxal <-> ADP + Pyridoxal phosphate | cytosol | 2.7.1.35 | peg.2454 | -
D-erythrose 4-phosphate:NAD+ oxidoreductase | H2O + NAD + D-Erythrose4-phosphate <-> NADH + 2 H+ + 4-Phosphoerythronate | cytosol | 1.2.1.72 | (peg.2418) or (peg.913) | -
4-phospho-D-erythronate:NAD+ 2-oxidoreductase | NAD + 4-Phosphoerythronate <-> NADH + H+ + 2-Oxo-3-hydroxy-4-phosphobutanoate | cytosol | 1.1.1.290 | peg.3029 | -
O-Phospho-4-hydroxy-L-threonine:2-oxoglutarate aminotransferase | 2-Oxoglutarate + 4-(Phosphonooxy)-threonine <-> L-Glutamate + 2-Oxo-3-hydroxy-4-phosphobutanoate | cytosol | 2.6.1.52 | peg.1532 | -
ATP:pyridoxal 5'-phosphotransferase | ATP + PM <-> ADP + Pyridoxamine phosphate | cytosol | 2.7.1.35 | peg.2454 | -
Pyridoxamine-5'-phosphate:oxygen oxidoreductase (deaminating) | H2O + O2 + Pyridoxamine phosphate -> NH3 + Pyridoxal phosphate + H2O2 | cytosol | 1.4.3.5 | peg.2456 | -
ATP:pyridoxal 5'-phosphotransferase | ATP + Pyridoxol <-> ADP + Pyridoxine phosphate | cytosol | 2.7.1.-, 2.7.1.35 | peg.2454 | -
Pyridoxine 5-phosphate:oxygen oxidoreductase (deaminating) | O2 + Pyridoxine phosphate -> Pyridoxal phosphate + H2O2 | cytosol | 1.4.3.5 | peg.2456 | -
pyridoxine 5'-phosphate synthase | 1-deoxy-D-xylulose5-phosphate + 3-Amino-2-oxopropyl phosphate -> 2 H2O + Phosphate + 2 H+ + Pyridoxine phosphate | cytosol | 2.6.99.2 | peg.3181 | -
NAD-dependent threonine 4-phosphate dehydrogenase | NAD + 4-(Phosphonooxy)-threonine <-> NADH + H+ + 2-Amino-3-oxo-4-phosphonooxybutyrate | cytosol | 1.1.1.262 | peg.580 | -

Genes: peg.2454, peg.2418, peg.913, peg.2456, peg.1532, peg.3181, peg.580, peg.3029